# Fatty acid metabolism - Streptomyces galilaeus
KEGG pathway sgal01212
Organism: Streptomyces galilaeus (Prokaryotes > Bacteria > Actinomycetota > Streptomyces)
Derived from the reference map by orthology, which does not show that the pathway is active here.
Class: Pathway map

beta-Oxidation (module M00087, complete in this genome)
Step 1: Palmitoyl-CoA => trans-Hexadec-2-enoyl-CoA. Palmitoyl-CoA + FAD <=> trans-Hexadec-2-enoyl-CoA + FADH2 (R01279, EC 1.3.8.7, 1.3.8.8). Catalysed by acyl-CoA dehydrogenase: CP966_06975, CP966_27715; long-chain-acyl-CoA dehydrogenase: CP966_13230.
Step 2: trans-Hexadec-2-enoyl-CoA <=> (S)-3-Hydroxyhexadecanoyl-CoA. (S)-3-Hydroxyhexadecanoyl-CoA <=> trans-Hexadec-2-enoyl-CoA + H2O (R04738, EC 4.2.1.17). Catalysed by enoyl-CoA hydratase: CP966_25400; 3-hydroxyacyl-CoA dehydrogenase / enoyl-CoA hydratase / 3-hydroxybutyryl-CoA epimerase: CP966_30920.
Step 3: (S)-3-Hydroxyhexadecanoyl-CoA <=> 3-Oxopalmitoyl-CoA. (S)-3-Hydroxyhexadecanoyl-CoA + NAD+ <=> 3-Oxopalmitoyl-CoA + NADH + H+ (R04737, EC 1.1.1.35). Catalysed by 3-hydroxyacyl-CoA dehydrogenase / enoyl-CoA hydratase / 3-hydroxybutyryl-CoA epimerase: CP966_30920.
Step 4: 3-Oxopalmitoyl-CoA <=> Tetradecanoyl-CoA + Acetyl-CoA. Tetradecanoyl-CoA + Acetyl-CoA <=> CoA + 3-Oxopalmitoyl-CoA (R03991, EC 2.3.1.16). Catalysed by acetyl-CoA acyltransferase: CP966_04875, CP966_28075.
Step 5: Tetradecanoyl-CoA => trans-Tetradec-2-enoyl-CoA. Tetradecanoyl-CoA + FAD <=> trans-Tetradec-2-enoyl-CoA + FADH2 (R03990, EC 1.3.8.7, 1.3.8.8). Catalysed by acyl-CoA dehydrogenase: CP966_06975, CP966_27715; long-chain-acyl-CoA dehydrogenase: CP966_13230.
Step 6: trans-Tetradec-2-enoyl-CoA <=> (S)-3-Hydroxytetradecanoyl-CoA. (S)-3-Hydroxytetradecanoyl-CoA <=> trans-Tetradec-2-enoyl-CoA + H2O (R04740, EC 4.2.1.17). Catalysed by enoyl-CoA hydratase: CP966_25400; 3-hydroxyacyl-CoA dehydrogenase / enoyl-CoA hydratase / 3-hydroxybutyryl-CoA epimerase: CP966_30920.
Step 7: (S)-3-Hydroxytetradecanoyl-CoA <=> 3-Oxotetradecanoyl-CoA. (S)-3-Hydroxytetradecanoyl-CoA + NAD+ <=> 3-Oxotetradecanoyl-CoA + NADH (R04739, EC 1.1.1.35). Catalysed by 3-hydroxyacyl-CoA dehydrogenase / enoyl-CoA hydratase / 3-hydroxybutyryl-CoA epimerase: CP966_30920.
Step 8: 3-Oxotetradecanoyl-CoA <=> Lauroyl-CoA + Acetyl-CoA. Lauroyl-CoA + Acetyl-CoA <=> CoA + 3-Oxotetradecanoyl-CoA (R03858, EC 2.3.1.16). Catalysed by acetyl-CoA acyltransferase: CP966_04875, CP966_28075.
Step 9: Lauroyl-CoA => 2-trans-Dodecenoyl-CoA. Lauroyl-CoA + FAD <=> 2-trans-Dodecenoyl-CoA + FADH2 (R03857, EC 1.3.8.7, 1.3.8.8). Catalysed by acyl-CoA dehydrogenase: CP966_06975, CP966_27715; long-chain-acyl-CoA dehydrogenase: CP966_13230.
Step 10: 2-trans-Dodecenoyl-CoA <=> (S)-3-Hydroxydodecanoyl-CoA. (S)-3-Hydroxydodecanoyl-CoA <=> 2-trans-Dodecenoyl-CoA + H2O (R04170, EC 4.2.1.17). Catalysed by enoyl-CoA hydratase: CP966_25400; 3-hydroxyacyl-CoA dehydrogenase / enoyl-CoA hydratase / 3-hydroxybutyryl-CoA epimerase: CP966_30920.
Step 11: (S)-3-Hydroxydodecanoyl-CoA <=> 3-Oxododecanoyl-CoA. (S)-3-Hydroxydodecanoyl-CoA + NAD+ <=> 3-Oxododecanoyl-CoA + NADH + H+ (R04741, EC 1.1.1.35). Catalysed by 3-hydroxyacyl-CoA dehydrogenase / enoyl-CoA hydratase / 3-hydroxybutyryl-CoA epimerase: CP966_30920.
Step 12: 3-Oxododecanoyl-CoA <=> Decanoyl-CoA + Acetyl-CoA. Decanoyl-CoA + Acetyl-CoA <=> CoA + 3-Oxododecanoyl-CoA (R04742, EC 2.3.1.16). Catalysed by acetyl-CoA acyltransferase: CP966_04875, CP966_28075.
Step 13: Decanoyl-CoA => trans-Dec-2-enoyl-CoA. Decanoyl-CoA + FAD <=> trans-Dec-2-enoyl-CoA + FADH2 (R04754, EC 1.3.8.7, 1.3.8.8). Catalysed by acyl-CoA dehydrogenase: CP966_06975, CP966_27715; long-chain-acyl-CoA dehydrogenase: CP966_13230.
Step 14: trans-Dec-2-enoyl-CoA <=> (S)-Hydroxydecanoyl-CoA. (S)-Hydroxydecanoyl-CoA <=> trans-Dec-2-enoyl-CoA + H2O (R04744, EC 4.2.1.17). Catalysed by enoyl-CoA hydratase: CP966_25400; 3-hydroxyacyl-CoA dehydrogenase / enoyl-CoA hydratase / 3-hydroxybutyryl-CoA epimerase: CP966_30920.
Step 15: (S)-Hydroxydecanoyl-CoA <=> 3-Oxodecanoyl-CoA. Reaction R04743. No gene is listed for this step.
Step 16: 3-Oxodecanoyl-CoA <=> Octanoyl-CoA + Acetyl-CoA. Octanoyl-CoA + Acetyl-CoA <=> CoA + 3-Oxodecanoyl-CoA (R03778, EC 2.3.1.16). Catalysed by acetyl-CoA acyltransferase: CP966_04875, CP966_28075.
Step 17: Octanoyl-CoA => trans-Oct-2-enoyl-CoA. Octanoyl-CoA + FAD <=> trans-Oct-2-enoyl-CoA + FADH2 (R03777, EC 1.3.8.7, 1.3.8.8). Catalysed by acyl-CoA dehydrogenase: CP966_06975, CP966_27715; long-chain-acyl-CoA dehydrogenase: CP966_13230.
Step 18: trans-Oct-2-enoyl-CoA <=> (S)-3-Hydroxyoctanoyl-CoA. (S)-3-Hydroxyoctanoyl-CoA <=> trans-Oct-2-enoyl-CoA + H2O (R04746, EC 4.2.1.17). Catalysed by enoyl-CoA hydratase: CP966_25400; 3-hydroxyacyl-CoA dehydrogenase / enoyl-CoA hydratase / 3-hydroxybutyryl-CoA epimerase: CP966_30920.
Step 19: (S)-3-Hydroxyoctanoyl-CoA <=> 3-Oxooctanoyl-CoA. (S)-3-Hydroxyoctanoyl-CoA + NAD+ <=> 3-Oxooctanoyl-CoA + NADH + H+ (R04745, EC 1.1.1.35). Catalysed by 3-hydroxyacyl-CoA dehydrogenase / enoyl-CoA hydratase / 3-hydroxybutyryl-CoA epimerase: CP966_30920.
Step 20: 3-Oxooctanoyl-CoA <=> Hexanoyl-CoA + Acetyl-CoA. Hexanoyl-CoA + Acetyl-CoA <=> CoA + 3-Oxooctanoyl-CoA (R04747, EC 2.3.1.16). Catalysed by acetyl-CoA acyltransferase: CP966_04875, CP966_28075.
Step 21: Hexanoyl-CoA => trans-Hex-2-enoyl-CoA. Hexanoyl-CoA + FAD <=> trans-Hex-2-enoyl-CoA + FADH2 (R04751, EC 1.3.8.1, 1.3.8.7, 1.3.8.8). Catalysed by butyryl-CoA dehydrogenase: CP966_07040; acyl-CoA dehydrogenase: CP966_06975, CP966_27715; long-chain-acyl-CoA dehydrogenase: CP966_13230.
Step 22: trans-Hex-2-enoyl-CoA <=> (S)-Hydroxyhexanoyl-CoA. (S)-Hydroxyhexanoyl-CoA <=> trans-Hex-2-enoyl-CoA + H2O (R04749, EC 4.2.1.17). Catalysed by enoyl-CoA hydratase: CP966_25400; 3-hydroxyacyl-CoA dehydrogenase / enoyl-CoA hydratase / 3-hydroxybutyryl-CoA epimerase: CP966_30920.
Step 23: (S)-Hydroxyhexanoyl-CoA <=> 3-Oxohexanoyl-CoA. (S)-Hydroxyhexanoyl-CoA + NAD+ <=> 3-Oxohexanoyl-CoA + NADH + H+ (R04748, EC 1.1.1.35). Catalysed by 3-hydroxyacyl-CoA dehydrogenase / enoyl-CoA hydratase / 3-hydroxybutyryl-CoA epimerase: CP966_30920.
Step 24: 3-Oxohexanoyl-CoA <=> Butanoyl-CoA + Acetyl-CoA. Acetyl-CoA + Butanoyl-CoA <=> CoA + 3-Oxohexanoyl-CoA (R01177, EC 2.3.1.16, 2.3.1.9). Catalysed by acetyl-CoA C-acetyltransferase: CP966_01315, CP966_08935, CP966_10525, CP966_14730, CP966_25030, CP966_30915; acetyl-CoA acyltransferase: CP966_04875, CP966_28075.
Step 25: Butanoyl-CoA <=> Crotonoyl-CoA. Butanoyl-CoA + FAD <=> FADH2 + Crotonoyl-CoA (R01175, EC 1.3.8.1, 1.3.8.7). Catalysed by butyryl-CoA dehydrogenase: CP966_07040; acyl-CoA dehydrogenase: CP966_06975, CP966_27715.
Step 26: Crotonoyl-CoA <=> (S)-3-Hydroxybutanoyl-CoA. (S)-3-Hydroxybutanoyl-CoA <=> Crotonoyl-CoA + H2O (R03026, EC 4.2.1.17). Catalysed by enoyl-CoA hydratase: CP966_25400; 3-hydroxyacyl-CoA dehydrogenase / enoyl-CoA hydratase / 3-hydroxybutyryl-CoA epimerase: CP966_30920.
Step 27: (S)-3-Hydroxybutanoyl-CoA <=> Acetoacetyl-CoA. (S)-3-Hydroxybutanoyl-CoA + NAD+ <=> Acetoacetyl-CoA + NADH + H+ (R01975, EC 1.1.1.35). Catalysed by 3-hydroxyacyl-CoA dehydrogenase / enoyl-CoA hydratase / 3-hydroxybutyryl-CoA epimerase: CP966_30920.
Step 28: Acetoacetyl-CoA <=> Acetyl-CoA. 2 Acetyl-CoA <=> CoA + Acetoacetyl-CoA (R00238, EC 2.3.1.16, 2.3.1.9). Catalysed by acetyl-CoA C-acetyltransferase: CP966_01315, CP966_08935, CP966_10525, CP966_14730, CP966_25030, CP966_30915; acetyl-CoA acyltransferase: CP966_04875, CP966_28075.

Fatty acid biosynthesis, initiation (module M00082, partly present)
Step 1: Acetyl-CoA => Malonyl-CoA. ATP + Acetyl-CoA + HCO3- <=> ADP + Orthophosphate + Malonyl-CoA (R00742, EC 6.4.1.2). Catalysed by acetyl-CoA/propionyl-CoA/long-chain acyl-CoA carboxylase, biotin carboxylase, biotin carboxyl carrier protein: CP966_22960.
Step 2: Malonyl-CoA => Malonyl-[acyl-carrier protein]. Malonyl-CoA + Acyl-carrier protein <=> CoA + Malonyl-[acyl-carrier protein] (R01626, EC 2.3.1.39). Catalysed by [acyl-carrier-protein] S-malonyltransferase: CP966_10805.
Step 3: From the substrate of step 1: Acetyl-CoA => Acetyl-[acyl-carrier protein]. Reaction R01624. No gene is listed for this step.
Step 4: Acetyl-[acyl-carrier protein] + Malonyl-[acyl-carrier protein] => Acetoacetyl-[acp]. Acetyl-[acyl-carrier protein] + Malonyl-[acyl-carrier protein] <=> Acetoacetyl-[acp] + CO2 + Acyl-carrier protein (R04355, EC 2.3.1.179). Catalysed by 3-oxoacyl-[acyl-carrier-protein] synthase II: fabF (CP966_10820), CP966_11135, CP966_11205, CP966_15265.
- Alternative to steps 3-4: Acetyl-CoA + Malonyl-[acyl-carrier protein] => Acetoacetyl-[acp]. Acetyl-CoA + Malonyl-[acyl-carrier protein] <=> Acetoacetyl-[acp] + CoA + CO2 (R10707, EC 2.3.1.180). Catalysed by 3-oxoacyl-[acyl-carrier-protein] synthase III: CP966_00555, CP966_10810, CP966_29085, CP966_30130, CP966_31780.

Further reactions
- Acetoacetyl-[acp] => (3R)-3-Hydroxybutanoyl-[acyl-carrier protein]. (3R)-3-Hydroxybutanoyl-[acyl-carrier protein] + NADP+ <=> Acetoacetyl-[acp] + NADPH + H+ (R04533, EC 1.1.1.100). Catalysed by 3-oxoacyl-[acyl-carrier protein] reductase: CP966_04990, fabG (CP966_07685), CP966_07770, CP966_08945, CP966_15255, CP966_24350, CP966_26915, CP966_29385, CP966_35140.
- Butyryl-[acp] + Malonyl-[acyl-carrier protein] => 3-Oxohexanoyl-[acp]. Butyryl-[acp] + Malonyl-[acyl-carrier protein] <=> 3-Oxohexanoyl-[acp] + CO2 + Acyl-carrier protein (R04952, EC 2.3.1.179). Catalysed by 3-oxoacyl-[acyl-carrier-protein] synthase II: fabF, CP966_11135, CP966_11205, CP966_15265.
- 3-Oxohexanoyl-[acp] => (3R)-3-Hydroxyhexanoyl-[acyl-carrier protein]. (3R)-3-Hydroxyhexanoyl-[acyl-carrier protein] + NADP+ <=> 3-Oxohexanoyl-[acp] + NADPH + H+ (R04953, EC 1.1.1.100). Catalysed by 3-oxoacyl-[acyl-carrier protein] reductase: CP966_04990, fabG, CP966_07770, CP966_08945, CP966_15255, CP966_24350, CP966_26915, CP966_29385, CP966_35140.
- Hexanoyl-[acp] + Malonyl-[acyl-carrier protein] => 3-Oxooctanoyl-[acp]. Hexanoyl-[acp] + Malonyl-[acyl-carrier protein] <=> 3-Oxooctanoyl-[acp] + CO2 + Acyl-carrier protein (R04957, EC 2.3.1.179). Catalysed by 3-oxoacyl-[acyl-carrier-protein] synthase II: fabF, CP966_11135, CP966_11205, CP966_15265.
- 3-Oxooctanoyl-[acp] => (3R)-3-Hydroxyoctanoyl-[acyl-carrier protein]. (3R)-3-Hydroxyoctanoyl-[acyl-carrier protein] + NADP+ <=> 3-Oxooctanoyl-[acp] + NADPH + H+ (R04536, EC 1.1.1.100). Catalysed by 3-oxoacyl-[acyl-carrier protein] reductase: CP966_04990, fabG, CP966_07770, CP966_08945, CP966_15255, CP966_24350, CP966_26915, CP966_29385, CP966_35140.
- Octanoyl-[acp] + Malonyl-[acyl-carrier protein] => 3-Oxodecanoyl-[acp]. Octanoyl-[acp] + Malonyl-[acyl-carrier protein] <=> 3-Oxodecanoyl-[acp] + CO2 + Acyl-carrier protein (R04960, EC 2.3.1.179). Catalysed by 3-oxoacyl-[acyl-carrier-protein] synthase II: fabF, CP966_11135, CP966_11205, CP966_15265.
- 3-Oxodecanoyl-[acp] => (3R)-3-Hydroxydecanoyl-[acyl-carrier protein]. (3R)-3-Hydroxydecanoyl-[acyl-carrier protein] + NADP+ <=> 3-Oxodecanoyl-[acp] + NADPH (R04534, EC 1.1.1.100). Catalysed by 3-oxoacyl-[acyl-carrier protein] reductase: CP966_04990, fabG, CP966_07770, CP966_08945, CP966_15255, CP966_24350, CP966_26915, CP966_29385, CP966_35140.
- Decanoyl-[acp] + Malonyl-[acyl-carrier protein] => 3-Oxododecanoyl-[acp]. Decanoyl-[acp] + Malonyl-[acyl-carrier protein] <=> 3-Oxododecanoyl-[acp] + CO2 + Acyl-carrier protein (R04963, EC 2.3.1.179). Catalysed by 3-oxoacyl-[acyl-carrier-protein] synthase II: fabF, CP966_11135, CP966_11205, CP966_15265.
- 3-Oxododecanoyl-[acp] => (3R)-3-Hydroxydodecanoyl-[acyl-carrier protein]. (3R)-3-Hydroxydodecanoyl-[acyl-carrier protein] + NADP+ <=> 3-Oxododecanoyl-[acp] + NADPH + H+ (R04964, EC 1.1.1.100). Catalysed by 3-oxoacyl-[acyl-carrier protein] reductase: CP966_04990, fabG, CP966_07770, CP966_08945, CP966_15255, CP966_24350, CP966_26915, CP966_29385, CP966_35140.
- Dodecanoyl-[acyl-carrier protein] + Malonyl-[acyl-carrier protein] => 3-Oxotetradecanoyl-[acp]. Dodecanoyl-[acyl-carrier protein] + Malonyl-[acyl-carrier protein] <=> 3-Oxotetradecanoyl-[acp] + CO2 + Acyl-carrier protein (R04726, EC 2.3.1.179). Catalysed by 3-oxoacyl-[acyl-carrier-protein] synthase II: fabF, CP966_11135, CP966_11205, CP966_15265.
- 3-Oxotetradecanoyl-[acp] => (3R)-3-Hydroxytetradecanoyl-[acyl-carrier protein]. (3R)-3-Hydroxytetradecanoyl-[acyl-carrier protein] + NADP+ <=> 3-Oxotetradecanoyl-[acp] + NADPH + H+ (R04566, EC 1.1.1.100). Catalysed by 3-oxoacyl-[acyl-carrier protein] reductase: CP966_04990, fabG, CP966_07770, CP966_08945, CP966_15255, CP966_24350, CP966_26915, CP966_29385, CP966_35140.
- Tetradecanoyl-[acp] + Malonyl-[acyl-carrier protein] => 3-Oxohexadecanoyl-[acp]. Tetradecanoyl-[acp] + Malonyl-[acyl-carrier protein] <=> 3-Oxohexadecanoyl-[acp] + CO2 + Acyl-carrier protein (R04968, EC 2.3.1.179). Catalysed by 3-oxoacyl-[acyl-carrier-protein] synthase II: fabF, CP966_11135, CP966_11205, CP966_15265.
- 3-Oxohexadecanoyl-[acp] => (3R)-3-Hydroxypalmitoyl-[acyl-carrier protein]. (3R)-3-Hydroxypalmitoyl-[acyl-carrier protein] + NADP+ <=> 3-Oxohexadecanoyl-[acp] + NADPH + H+ (R04543, EC 1.1.1.100). Catalysed by 3-oxoacyl-[acyl-carrier protein] reductase: CP966_04990, fabG, CP966_07770, CP966_08945, CP966_15255, CP966_24350, CP966_26915, CP966_29385, CP966_35140.
- Hexadecanoic acid => Palmitoyl-CoA. ATP + Hexadecanoic acid + CoA <=> AMP + Palmitoyl-CoA + Diphosphate (R01280, EC 6.2.1.3). Catalysed by long-chain-fatty-acid---CoA ligase: CP966_01370, CP966_01555, CP966_06985, CP966_09505, CP966_11805, CP966_21170, CP966_30080, CP966_34055.
- Hexadecanoyl-[acp] => 3-Oxostearoyl-[acp]. Hexadecanoyl-[acp] + Malonyl-[acyl-carrier protein] <=> 3-Oxostearoyl-[acp] + Acyl-carrier protein + CO2 (R07762, EC 2.3.1.179). Catalysed by 3-oxoacyl-[acyl-carrier-protein] synthase II: fabF, CP966_11135, CP966_11205, CP966_15265.
- 3-Oxostearoyl-[acp] => (3R)-3-Hydroxyoctadecanoyl-[acyl-carrier protein]. 3-Oxostearoyl-[acp] + NADPH + H+ <=> (3R)-3-Hydroxyoctadecanoyl-[acyl-carrier protein] + NADP+ (R07763, EC 1.1.1.100). Catalysed by 3-oxoacyl-[acyl-carrier protein] reductase: CP966_04990, fabG, CP966_07770, CP966_08945, CP966_15255, CP966_24350, CP966_26915, CP966_29385, CP966_35140.
- Links Octadecanoyl-[acyl-carrier protein] and Oleoyl-[acyl-carrier protein]. Octadecanoyl-[acyl-carrier protein] + 2 Reduced ferredoxin + Oxygen + 2 H+ <=> Oleoyl-[acyl-carrier protein] + 2 Oxidized ferredoxin + 2 H2O (R03370, EC 1.14.19.2). Catalysed by acyl-[acyl-carrier protein] desaturase: CP966_30850.
- Links Stearoyl-CoA and Oleoyl-CoA. Stearoyl-CoA + 2 Ferrocytochrome b5 + Oxygen + 2 H+ <=> Oleoyl-CoA + 2 Ferricytochrome b5 + 2 H2O (R02222, EC 1.14.19.1). Catalysed by stearoyl-CoA desaturase (Delta-9 desaturase): CP966_14960.

Modules complete in this genome
- beta-Oxidation, acyl-CoA synthesis (M00086)
- beta-Oxidation (M00087)
